Lactobacillus rhamnosus strain Lrh44 (Tjmoutinho/Lactobacillus): genome-scale metabolic model of Lacticaseibacillus rhamnosus
File 47715.173.xml in the GitHub repository Tjmoutinho/Lactobacillus.

The model has 1109 reactions, 1156 metabolites and 744 genes. Metabolites by compartment: cytosol 1051, extracellular 105.
The model file names no subsystems; reactions are grouped by the subsystem or pathway that their identifiers have in BiGG, VMH, KEGG or MetaCyc, so a group may be only a fragment of its pathway.

Subsystems (reactions, genes):
- Reactions with no subsystem: 287, 270
- Transport: 111, 129
- Exchange and demand reactions: 106, 0
- Purine metabolism: 51, 46
- Pyrimidine metabolism: 45, 47
- Glycolysis / Gluconeogenesis: 23, 43
- Glycine, serine and threonine metabolism: 21, 30
- Pentose phosphate pathway: 18, 30
- Pentose and glucuronate interconversions: 17, 18
- Galactose metabolism: 15, 32
- Histidine metabolism: 15, 18
- Amino sugar and nucleotide sugar metabolism: 15, 20
- Porphyrin and chlorophyll metabolism: 14, 3
- Starch and sucrose metabolism: 12, 22
- Arginine and proline metabolism: 12, 10
- Alanine, aspartate and glutamate metabolism: 12, 16
- Fatty acid biosynthesis: 12, 7
- Glycerophospholipid metabolism: 11, 11
- One carbon pool by folate: 11, 9
- Cysteine and methionine metabolism: 10, 14
- Pyruvate metabolism: 10, 27
- Nicotinate and nicotinamide metabolism: 10, 9
- Pantothenate and CoA biosynthesis: 9, 6
- Terpenoid backbone biosynthesis: 9, 13
- Fructose and mannose metabolism: 9, 19
- Streptomycin biosynthesis: 8, 9
- Lysine biosynthesis: 8, 6
- Propanoate metabolism: 8, 12
- Glyoxylate and dicarboxylate metabolism: 8, 11
- Peptidoglycan biosynthesis: 7, 6
- Thiamine metabolism: 7, 11
- Naphthalene degradation: 7, 4
- Ubiquinone and other terpenoid-quinone biosynthesis: 7, 7
- Primary bile acid biosynthesis: 6, 2
- Vitamin B6 metabolism: 6, 6
- Phenylalanine, tyrosine and tryptophan biosynthesis: 6, 6
- Fatty acid elongation: 6, 2
- Inositol phosphate metabolism: 6, 6
- Anthocyanin biosynthesis: 6, 1
- Glutathione metabolism: 5, 7
- Sphingolipid metabolism: 4, 4
- Atrazine degradation: 4, 2
- Retinol metabolism: 4, 4
- Valine, leucine and isoleucine degradation: 4, 3
- Folate biosynthesis: 4, 2
- Tryptophan metabolism: 4, 4
- Methane metabolism: 3, 8
- Phenylalanine metabolism: 3, 7
- Citrate cycle (TCA cycle): 3, 3
- Glycerolipid metabolism: 3, 6
- Ascorbate and aldarate metabolism: 3, 5
- Taurine and hypotaurine metabolism: 3, 4
- Geraniol degradation: 3, 1
- Riboflavin metabolism: 3, 2
- Carbon fixation in photosynthetic organisms: 3, 6
- Chloroalkane and chloroalkene degradation: 3, 4
- Drug metabolism - cytochrome P450: 3, 3
- Butanoate metabolism: 3, 3
- D-Glutamine and D-glutamate metabolism: 3, 3
- Limonene and pinene degradation: 2, 1
- glycerol-3-phosphate to cytochrome bo oxidase electron transfer: 2, 1
- beta-Alanine metabolism: 2, 3
- Fatty Acid Degradation: 2, 5
- Steroid biosynthesis: 2, 1
- Arachidonic acid metabolism: 2, 1
- Ether lipid metabolism: 2, 1
- Polycyclic aromatic hydrocarbon degradation: 2, 1
- Lysine degradation: 2, 2
- D-Alanine metabolism: 2, 2
- Carotenoid biosynthesis: 2, 2
- Glycosphingolipid biosynthesis - ganglio series: 2, 2
- Benzoate degradation: 2, 2
- long-chain fatty acid activation: 2, 1
- Drug metabolism - other enzymes: 2, 3
- Tyrosine metabolism: 2, 8
- superpathway of chorismate metabolism: 2, 0
- glycine betaine biosynthesis IV (from glycine): 2, 0
- S-adenosyl-L-methionine cycle I: 1, 1
- superpathway of purines degradation in plants: 1, 1
- superpathway of (Kdo)2-lipid A biosynthesis: 1, 1
- (aminomethyl)phosphonate degradation: 1, 1
- Phosphonate and phosphinate metabolism: 1, 1
- 2-deoxy-D-glucose 6-phosphate degradation: 1, 1
- pyruvate fermentation to opines: 1, 1
- fructan biosynthesis: 1, 2
- glycerol degradation I: 1, 2
- citrate lyase activation: 1, 1
- Clavulanic acid biosynthesis: 1, 1
- Aminobenzoate degradation: 1, 1
- Synthesis and degradation of ketone bodies: 1, 1
- Lipoic acid metabolism: 1, 1
- succinoglycan biosynthesis: 1, 2
- Selenocompound metabolism: 1, 2
- Flavone and flavonol biosynthesis: 1, 1
- rubber biosynthesis: 1, 2
- Nitrogen metabolism: 1, 1
- sophoraflavanone G biosynthesis: 1, 1
- glycerol degradation V: 1, 3
- heterolactic fermentation: 1, 3
- ATP biosynthesis: 1, 7
- Lipopolysaccharide biosynthesis: 1, 1
- superpathway of methylglyoxal degradation: 1, 2
- aerobic respiration I (cytochrome c): 1, 1
- dibenzothiophene desulfurization: 1, 3
- lactose degradation II: 1, 1
- Cyanoamino acid metabolism: 1, 1
- ophiobolin F biosynthesis: 1, 3
- Metabolism of xenobiotics by cytochrome P450: 1, 3
- vicianin bioactivation: 1, 3
- L-lysine biosynthesis V: 1, 1
- superpathway of cytosolic glycolysis (plants), pyruvate dehydrogenase and TCA cycle: 1, 2
- Styrene degradation: 1, 1
- C5-Branched dibasic acid metabolism: 1, 1
- sedoheptulose bisphosphate bypass: 1, 2
- pentose phosphate pathway (oxidative branch) I: 1, 2
- 2'-deoxymugineic acid phytosiderophore biosynthesis: 1, 1
- superpathway of pentose and pentitol degradation: 1, 1
- poly(ribitol phosphate) wall teichoic acid biosynthesis I (B. subtilis): 1, 0
- L-isoleucine degradation I: 1, 0
- enterobacterial common antigen biosynthesis: 1, 0
- L-leucine degradation I: 1, 0

Biomass reaction GramPositiveBiomass auto biomass: 41.2914 ATP + 0.00793966 NAD + 0.00793966 NADP + 0.00793966 CoA + 0.00793966 FAD + 0.00793966 Pyridoxal phosphate + 0.00793966 S-Adenosyl-L-methionine + 0.261005 L-Glutamate + 0.00793966 Heme + 0.00793966 Mn2+ + 0.409331 Glycine + 0.00793966 Zn2+ + 0.267561 L-Alanine + 0.0424026 GTP + 0.323695 L-Lysine + 0.148326 L-Aspartate + 0.00793966 GSH + 0.00793966 Sulfate + 0.193398 L-Arginine + 0.0261242 CTP + 0.261005 L-Glutamine + 0.216753 L-Serine + 0.00793966 TPP + 0.00793966 Cu2+ + 0.113498 L-Methionine + 0.0282247 UTP + 0.00793966 Ca2+ + 0.0544956 L-Tryptophan + 0.176189 L-Phenylalanine + 41.257 H+ + 0.11104 L-Tyrosine + 0.056954 L-Cysteine + 0.00793966 Tetrahydrofolate + 0.00793966 Cl- + 0.34746 L-Leucine + 0.014367 dATP + 0.00793966 Putrescine + 0.0819482 L-Histidine + 0.161028 L-Proline + 0.148326 L-Asparagine + 0.00793966 Co2+ + 0.307716 L-Valine + 0.186842 L-Threonine + 0.00793966 Calomide + 0.00793966 10-Formyltetrahydrofolate + 0.00793966 K+ + 0.00793966 Riboflavin + 0.0125073 dGTP + 0.00793966 Mg + 0.00793966 Spermidine + 0.270429 L-Isoleucine + 0.00793966 5-Methyltetrahydrofolate + 0.0125073 dCTP + 0.014367 TTP + 0.00793966 Siroheme + 0.00180606 Bactoprenyl diphosphate + 0.00793966 Fe2+ + 0.00793966 fe3 + 0.00180606 tcam + 0.00793966 ACP + 0.00793966 2-Demethylmenaquinone 8 + 0.00793966 Menaquinone 8 + 0.00858713 phosphatidylethanolamine dioctadecanoyl + 0.00858713 Phosphatidylglycerol dioctadecanoyl + 0.00793966 Ubiquinone-8 + 0.00180606 Peptidoglycan polymer (n subunits) + 0.00180606 glycerol teichoic acid (n=45), linked, unsubstituted + 0.00180606 glycerol teichoic acid (n=45), linked, D-ala substituted + 0.00180606 glycerol teichoic acid (n=45), linked, glucose substituted + 0.00858713 Diisoheptadecanoylphosphatidylethanolamine + 0.00858713 Dianteisoheptadecanoylphosphatidylethanolamine + 0.00858713 Diisoheptadecanoylphosphatidylglycerol + 0.00858713 Dianteisoheptadecanoylphosphatidylglycerol + 0.00180606 Stearoyllipoteichoic acid (n=24), linked, unsubstituted + 0.00180606 Isoheptadecanoyllipoteichoic acid (n=24), linked, unsubstituted + 0.00180606 Anteisoheptadecanoyllipoteichoic acid (n=24), linked, unsubstituted + 0.00180606 Stearoyllipoteichoic acid (n=24), linked, glucose substituted + 0.00180606 Isoheptadecanoyllipoteichoic acid (n=24), linked, glucose substituted + 0.00180606 Anteisoheptadecanoyllipoteichoic acid (n=24), linked, glucose substituted + 0.00180606 Stearoyllipoteichoic acid (n=24), linked, N-acetyl-D-glucosamine + 0.00180606 Isoheptadecanoyllipoteichoic acid (n=24), linked, N-acetyl-D-glucosamine + 0.00180606 Anteisoheptadecanoyllipoteichoic acid (n=24), linked, N-acetyl-D-glucosamine + 0.00180606 Stearoyllipoteichoic acid (n=24), linked, D-alanine substituted + 0.00180606 Isoheptadecanoyllipoteichoic acid (n=24), linked, D-alanine substituted + 0.00180606 Anteisoheptadecanoyllipoteichoic acid (n=24), linked, D-alanine substituted + 0.00858713 Stearoylcardiolipin (B. subtilis) + 0.00858713 Isoheptadecanoylcardiolipin (B. subtilis) + 0.00858713 Anteisoheptadecanoylcardiolipin (B. subtilis) + Protein biosynthesis + DNA replication + RNA transcription => 45.354 H2O + 41.257 ADP + 41.2491 Phosphate + 0.184895 PPi + 0.00793966 Dimethylbenzimidazole + 0.00793966 Cobinamide + Biomass + 0.00793966 apo-ACP + 0.00722423 Peptidoglycan polymer (n-1 subunits)